Cysteine Metabolism in Enterococcus massiliensis AM1
Subsystem of EMBL GEMs Enterococcus massiliensis AM1, a genome-scale metabolic model of Enterococcus massiliensis AM1. It holds 12 reactions and 8 genes.
The model file names no subsystems; reactions are grouped by the subsystem or pathway that their identifiers have in BiGG, VMH, KEGG or MetaCyc, so a group may be only a fragment of its pathway.

- Cys-Gly + H2O => L-Cysteine + Glycine in the cytosol. Alanyl aminopeptidase (cys-gly) (EC 3.4.13.18), encoded by WP_048603830.1.
- O-Acetyl-L-serine + Reduced thioredoxin + Thiosulfate <=> Acetate + L-Cysteine + H+ + Sulfite + Oxidized thioredoxin in the cytosol. Cysteine synthase  Thiosulfate (EC 2.5.1.47, 2.5.1.49, 4.2.99.8), encoded by WP_048605201.1.
- L-Cysteine => L-Alanine + Sulfur in the cytosol. Cysteine desulfurase, encoded by WP_048603830.1.
- 5 H+ + 3 Nicotinamide adenine dinucleotide phosphate - reduced + Sulfite => 3 H2O + Hydrogen sulfide + 3 Nicotinamide adenine dinucleotide phosphate in the cytosol. Sulfite reductase  NADPH2 (EC 1.8.1.2), encoded by WP_048604895.1.
- O-Acetyl-L-serine + Hydrogen sulfide => Acetate + L-Cysteine + H+ in the cytosol. Cysteine synthase (EC 2.5.1.65), encoded by WP_048605201.1.
- O-Acetyl-L-serine + Hydrogen sulfide => Acetate + L-Cysteine in the cytosol. Cysteine synthase (EC 2.5.1.47, 2.5.1.65), encoded by WP_048605201.1.
- ATP + GTP + H2O + Sulfate => Adenosine 5'-phosphosulfate + GDP + Phosphate + Diphosphate in the cytosol. Sulfate adenyltransferase (EC 2.7.7.4), encoded by WP_048603306.1.
- Adenosine 5'-phosphosulfate + ATP => ADP + H+ + 3'-Phosphoadenylyl sulfate in the cytosol. Adenylyl-sulfate kinase (EC 2.7.1.25), encoded by WP_048604263.1.
- 3'-Phosphoadenylyl sulfate + Reduced thioredoxin => 2 H+ + Adenosine 3',5'-bisphosphate + Sulfite + Oxidized thioredoxin in the cytosol. Phosphoadenylyl-sulfate reductase (thioredoxin) (EC 1.8.4.8), encoded by WP_048604740.1.
- H2O + Adenosine 3',5'-bisphosphate => AMP + Phosphate in the cytosol. 3',5'-bisphosphate nucleotidase (EC 3.1.3.7), no gene assigned.
- Acetyl-CoA + L-Serine <=> O-Acetyl-L-serine + Coenzyme A in the cytosol. Serine O-acetyltransferase (EC 2.3.1.30), encoded by WP_048604598.1.
- O-Acetyl-L-serine + Thiosulfate => Acetate + S-Sulfo-L-cysteine in the cytosol. O-acetyl-L-serine sulfhydrylase (EC 2.5.1.47), encoded by WP_048603986.1 or WP_048605201.1.